Lactobacillus rhamnosus strain CNCM-I-3698 (Tjmoutinho/Lactobacillus): genome-scale metabolic model of Lacticaseibacillus rhamnosus
File 47715.90.xml in the GitHub repository Tjmoutinho/Lactobacillus.

The model has 1127 reactions, 1173 metabolites and 639 genes. Metabolites by compartment: cytosol 1068, extracellular 105.
The model file names no subsystems; reactions are grouped by the subsystem or pathway that their identifiers have in BiGG, VMH, KEGG or MetaCyc, so a group may be only a fragment of its pathway.

Subsystems (reactions, genes):
- Reactions with no subsystem: 299, 230
- Transport: 112, 115
- Exchange and demand reactions: 106, 0
- Purine metabolism: 52, 39
- Pyrimidine metabolism: 45, 39
- Glycolysis / Gluconeogenesis: 23, 35
- Glycine, serine and threonine metabolism: 21, 25
- Pentose phosphate pathway: 18, 25
- Pentose and glucuronate interconversions: 17, 17
- Galactose metabolism: 16, 28
- Histidine metabolism: 15, 16
- Amino sugar and nucleotide sugar metabolism: 15, 18
- Porphyrin and chlorophyll metabolism: 14, 3
- Starch and sucrose metabolism: 12, 17
- Arginine and proline metabolism: 12, 8
- Alanine, aspartate and glutamate metabolism: 12, 14
- Fatty acid biosynthesis: 12, 5
- Glycerophospholipid metabolism: 11, 12
- One carbon pool by folate: 11, 7
- Cysteine and methionine metabolism: 10, 15
- Pantothenate and CoA biosynthesis: 10, 6
- Pyruvate metabolism: 10, 20
- Nicotinate and nicotinamide metabolism: 10, 9
- Terpenoid backbone biosynthesis: 9, 10
- Fructose and mannose metabolism: 9, 18
- Ubiquinone and other terpenoid-quinone biosynthesis: 9, 8
- Lysine biosynthesis: 8, 6
- Propanoate metabolism: 8, 11
- Glyoxylate and dicarboxylate metabolism: 8, 10
- Peptidoglycan biosynthesis: 7, 5
- Thiamine metabolism: 7, 9
- Naphthalene degradation: 7, 4
- Streptomycin biosynthesis: 6, 7
- Primary bile acid biosynthesis: 6, 2
- Vitamin B6 metabolism: 6, 4
- Phenylalanine, tyrosine and tryptophan biosynthesis: 6, 7
- Fatty acid elongation: 6, 1
- Inositol phosphate metabolism: 6, 6
- Anthocyanin biosynthesis: 6, 1
- Glutathione metabolism: 5, 7
- Citrate cycle (TCA cycle): 5, 3
- Sphingolipid metabolism: 4, 3
- Atrazine degradation: 4, 2
- Retinol metabolism: 4, 4
- Valine, leucine and isoleucine degradation: 4, 2
- Folate biosynthesis: 4, 2
- Tryptophan metabolism: 4, 3
- Methane metabolism: 3, 8
- Phenylalanine metabolism: 3, 7
- Glycerolipid metabolism: 3, 10
- Ascorbate and aldarate metabolism: 3, 5
- Taurine and hypotaurine metabolism: 3, 4
- Geraniol degradation: 3, 1
- Riboflavin metabolism: 3, 2
- Carbon fixation in photosynthetic organisms: 3, 6
- Chloroalkane and chloroalkene degradation: 3, 4
- Drug metabolism - cytochrome P450: 3, 3
- Butanoate metabolism: 3, 3
- D-Glutamine and D-glutamate metabolism: 3, 3
- Limonene and pinene degradation: 2, 1
- glycerol-3-phosphate to cytochrome bo oxidase electron transfer: 2, 3
- beta-Alanine metabolism: 2, 3
- Fatty Acid Degradation: 2, 4
- Steroid biosynthesis: 2, 1
- Arachidonic acid metabolism: 2, 1
- Ether lipid metabolism: 2, 1
- Polycyclic aromatic hydrocarbon degradation: 2, 1
- Lysine degradation: 2, 1
- D-Alanine metabolism: 2, 2
- Carotenoid biosynthesis: 2, 3
- Glycosphingolipid biosynthesis - ganglio series: 2, 2
- Benzoate degradation: 2, 2
- long-chain fatty acid activation: 2, 1
- Drug metabolism - other enzymes: 2, 2
- Tyrosine metabolism: 2, 5
- superpathway of chorismate metabolism: 2, 0
- glycine betaine biosynthesis IV (from glycine): 2, 0
- S-adenosyl-L-methionine cycle I: 1, 1
- superpathway of purines degradation in plants: 1, 1
- superpathway of (Kdo)2-lipid A biosynthesis: 1, 1
- (aminomethyl)phosphonate degradation: 1, 1
- Phosphonate and phosphinate metabolism: 1, 1
- 2-deoxy-D-glucose 6-phosphate degradation: 1, 1
- pyruvate fermentation to opines: 1, 1
- fructan biosynthesis: 1, 2
- glycerol degradation I: 1, 2
- citrate lyase activation: 1, 1
- Clavulanic acid biosynthesis: 1, 1
- Aminobenzoate degradation: 1, 1
- Synthesis and degradation of ketone bodies: 1, 1
- Lipoic acid metabolism: 1, 1
- succinoglycan biosynthesis: 1, 2
- Selenocompound metabolism: 1, 2
- Flavone and flavonol biosynthesis: 1, 1
- rubber biosynthesis: 1, 1
- Nitrogen metabolism: 1, 1
- sophoraflavanone G biosynthesis: 1, 1
- glycerol degradation V: 1, 3
- heterolactic fermentation: 1, 2
- ATP biosynthesis: 1, 5
- Lipopolysaccharide biosynthesis: 1, 1
- superpathway of methylglyoxal degradation: 1, 3
- aerobic respiration I (cytochrome c): 1, 1
- dibenzothiophene desulfurization: 1, 3
- lactose degradation II: 1, 1
- Cyanoamino acid metabolism: 1, 1
- ophiobolin F biosynthesis: 1, 3
- Metabolism of xenobiotics by cytochrome P450: 1, 3
- vicianin bioactivation: 1, 3
- L-lysine biosynthesis V: 1, 1
- superpathway of cytosolic glycolysis (plants), pyruvate dehydrogenase and TCA cycle: 1, 1
- Styrene degradation: 1, 1
- C5-Branched dibasic acid metabolism: 1, 1
- sedoheptulose bisphosphate bypass: 1, 2
- pentose phosphate pathway (oxidative branch) I: 1, 1
- 2'-deoxymugineic acid phytosiderophore biosynthesis: 1, 1
- superpathway of pentose and pentitol degradation: 1, 1
- L-leucine degradation I: 1, 0
- L-isoleucine degradation I: 1, 0
- poly(ribitol phosphate) wall teichoic acid biosynthesis I (B. subtilis): 1, 0
- enterobacterial common antigen biosynthesis: 1, 0

Biomass reaction GramPositiveBiomass auto biomass: 41.2914 ATP + 0.00793966 NAD + 0.00793966 NADP + 0.00793966 CoA + 0.00793966 FAD + 0.00793966 Pyridoxal phosphate + 0.00793966 S-Adenosyl-L-methionine + 0.261005 L-Glutamate + 0.00793966 Heme + 0.00793966 Mn2+ + 0.409331 Glycine + 0.00793966 Zn2+ + 0.267561 L-Alanine + 0.0424026 GTP + 0.323695 L-Lysine + 0.148326 L-Aspartate + 0.00793966 GSH + 0.00793966 Sulfate + 0.193398 L-Arginine + 0.0261242 CTP + 0.261005 L-Glutamine + 0.216753 L-Serine + 0.00793966 TPP + 0.00793966 Cu2+ + 0.113498 L-Methionine + 0.0282247 UTP + 0.00793966 Ca2+ + 0.0544956 L-Tryptophan + 0.176189 L-Phenylalanine + 41.257 H+ + 0.11104 L-Tyrosine + 0.056954 L-Cysteine + 0.00793966 Tetrahydrofolate + 0.00793966 Cl- + 0.34746 L-Leucine + 0.0143267 dATP + 0.00793966 Putrescine + 0.0819482 L-Histidine + 0.161028 L-Proline + 0.148326 L-Asparagine + 0.00793966 Co2+ + 0.307716 L-Valine + 0.186842 L-Threonine + 0.00793966 Calomide + 0.00793966 10-Formyltetrahydrofolate + 0.00793966 K+ + 0.00793966 Riboflavin + 0.0125476 dGTP + 0.00793966 Mg + 0.00793966 Spermidine + 0.270429 L-Isoleucine + 0.00793966 5-Methyltetrahydrofolate + 0.0125476 dCTP + 0.0143267 TTP + 0.00793966 Siroheme + 0.00180606 Bactoprenyl diphosphate + 0.00793966 Fe2+ + 0.00793966 fe3 + 0.00180606 tcam + 0.00793966 ACP + 0.00793966 2-Demethylmenaquinone 8 + 0.00793966 Menaquinone 8 + 0.00858713 phosphatidylethanolamine dioctadecanoyl + 0.00858713 Phosphatidylglycerol dioctadecanoyl + 0.00793966 Ubiquinone-8 + 0.00180606 Peptidoglycan polymer (n subunits) + 0.00180606 glycerol teichoic acid (n=45), linked, unsubstituted + 0.00180606 glycerol teichoic acid (n=45), linked, D-ala substituted + 0.00180606 glycerol teichoic acid (n=45), linked, glucose substituted + 0.00858713 Diisoheptadecanoylphosphatidylethanolamine + 0.00858713 Dianteisoheptadecanoylphosphatidylethanolamine + 0.00858713 Diisoheptadecanoylphosphatidylglycerol + 0.00858713 Dianteisoheptadecanoylphosphatidylglycerol + 0.00180606 Stearoyllipoteichoic acid (n=24), linked, unsubstituted + 0.00180606 Isoheptadecanoyllipoteichoic acid (n=24), linked, unsubstituted + 0.00180606 Anteisoheptadecanoyllipoteichoic acid (n=24), linked, unsubstituted + 0.00180606 Stearoyllipoteichoic acid (n=24), linked, glucose substituted + 0.00180606 Isoheptadecanoyllipoteichoic acid (n=24), linked, glucose substituted + 0.00180606 Anteisoheptadecanoyllipoteichoic acid (n=24), linked, glucose substituted + 0.00180606 Stearoyllipoteichoic acid (n=24), linked, N-acetyl-D-glucosamine + 0.00180606 Isoheptadecanoyllipoteichoic acid (n=24), linked, N-acetyl-D-glucosamine + 0.00180606 Anteisoheptadecanoyllipoteichoic acid (n=24), linked, N-acetyl-D-glucosamine + 0.00180606 Stearoyllipoteichoic acid (n=24), linked, D-alanine substituted + 0.00180606 Isoheptadecanoyllipoteichoic acid (n=24), linked, D-alanine substituted + 0.00180606 Anteisoheptadecanoyllipoteichoic acid (n=24), linked, D-alanine substituted + 0.00858713 Stearoylcardiolipin (B. subtilis) + 0.00858713 Isoheptadecanoylcardiolipin (B. subtilis) + 0.00858713 Anteisoheptadecanoylcardiolipin (B. subtilis) + Protein biosynthesis + DNA replication + RNA transcription => 45.354 H2O + 41.257 ADP + 41.2491 Phosphate + 0.184895 PPi + 0.00793966 Dimethylbenzimidazole + 0.00793966 Cobinamide + Biomass + 0.00793966 apo-ACP + 0.00722423 Peptidoglycan polymer (n-1 subunits)